Geobacillus thermoglucosidasius genome-scale model (biosustain/p-thermo): genome-scale metabolic model of an organism or community that the file does not name
File g-thermo-Beata-2015.xml in the GitHub repository biosustain/p-thermo.

The model has 1202 reactions, 2279 metabolites and 765 genes. Metabolites by compartment: cytosol 2101, extracellular space 178.

Subsystems (reactions, genes):
- X: 727, 720
- Exchange and demand reactions: 179, 0
- Reactions with no subsystem: 152, 0
- Central Carbon Metabolism: 55, 108
- Fatty Acid Biosynthesis: 33, 1
- 00280: 29, 37
- 00290: 15, 14
- 00030: 3, 3
- 00010: 2, 3
- 00770: 1, 3
- C: 1, 1
- 00280, 00290: 1, 1
- Pyrimidine metabolism: 1, 1
- 240: 1, 1
- Butanoate Metabolism: 1, 1
- NGAM reaction: 1, 1

Biomass reaction biomass: 0.192183 L-Serine + 0.153961 L-Phenylalanine + 0.285153 L-Threonine + 0.429718 L-Asparagine + 0.336492 L-Lysine + 0.176105 L-Tyrosine + 0.10991 L-Glutamate + 0.399079 L-Valine + 0.0901562 L-Methionine + 0.114442 L-Cysteine + 0.368659 L-Leucine + 0.54554 L-Alanine + 0.108882 L-Tryptophan + 0.176688 L-Proline + 0.0825697 L-Histidine + 0.235472 L-Aspartate + 0.289428 L-Isoleucine + 0.43256 Glycine + 0.113187 AMP + 0.145952 GMP + 0.079997 CMP + 0.0868053 UMP + 0.029903 dAMP + 0.0233336 dGMP + 0.0233336 dCMP + 0.029903 dTMP + 0.029903 Putrescine + 0.029903 NAD+ + 0.029903 NADH + 0.029903 NADPH + 0.029903 NADP+ + 0.029903 Chorismate + 0.029903 Thiamin diphosphate + 0.029903 Riboflavin + 0.029903 FAD + 0.029903 Fe3+ + 0.029903 Fe2+ + 0.029903 Chloride + 0.029903 ATP + 0.029903 CoA + 0.029903 Ubiquinol + 0.029903 Succinyl-CoA + 0.029903 Acetyl-CoA + 0.029903 Glutathione => 1-(5'-Phosphoribosyl)-5-formamido-4-imidazolecarboxamide + 104.997 ADP + 104.986 Orthophosphate